Cardiolipin Biosynthesis CL(i-12:0/a-13:0/i-16:0/a-17:0) (SMP0049628, PW050536)

Organism: Homo sapiens
Category: Disease

Description
Cardiolipin (CL) is an important component of the inner mitochondrial membrane where it constitutes about 20% of the total lipid composition. It is essential for the optimal function of numerous enzymes that are involved in mitochondrial energy metabolism. (Wikipedia) Cardiolipin biosynthesis occurs mainly in the mitochondria, but there also exists an alternative synthesis route for CDP-diacylglycerol that takes place in the endoplasmic reticulum. This second route may supplement this pathway. All membrane-localized enzymes are coloured dark green in the image. First, dihydroxyacetone phosphate (or glycerone phosphate) from glycolysis is used by the cytosolic enzyme glycerol-3-phosphate dehydrogenase [NAD(+)] to synthesize sn-glycerol 3-phosphate. Second, the mitochondrial outer membrane enzyme glycerol-3-phosphate acyltransferase esterifies an acyl-group to the sn-1 position of sn-glycerol 3-phosphate to form 1-acyl-sn-glycerol 3-phosphate (lysophosphatidic acid or LPA). Third, the enzyme 1-acyl-sn-glycerol-3-phosphate acyltransferase converts LPA into phosphatidic acid (PA or 1,2-diacyl-sn-glycerol 3-phosphate) by esterifying an acyl-group to the sn-2 position of the glycerol backbone. PA is then transferred to the inner mitochondrial membrane to continue cardiolipin synthesis. Fourth, magnesium-dependent phosphatidate cytidylyltransferase catalyzes the conversion of PA into CDP-diacylglycerol. Fifth, CDP-diacylglycerol--glycerol-3-phosphate 3-phosphatidyltransferase synthesizes phosphatidylglycerophosphate (PGP). Sixth, phosphatidylglycerophosphatase and protein-tyrosine phosphatase dephosphorylates PGP to form phosphatidylglycerol (PG). Last, cardiolipin synthase catalyzes the synthesis of cardiolipin by transferring a phosphatidyl group from a second CDP-diacylglycerol to PG. It requires a divalent metal cation cofactor. Newly synthesized cardiolipins undergo remodeling, a process carried out by the enzyme tafazzin. A mutated tafazzin gene disrupts this post-synthetic remodeling and causes Barth syndrome (BTHS), an X-linked human disease (PMID: 16973164). BTHS patients seem to lack acyl specificity and consequently, many potential cardiolipin species can exist (PMID: 16226238).

Proteins
Phosphatidate cytidylyltransferase 2 (CDS2, O95674); Cardiolipin synthase (CRLS1, Q9UJA2); CDP-diacylglycerol--glycerol-3-phosphate 3-phosphatidyltransferase, mitochondrial (PGS1, Q32NB8); Glycerol-3-phosphate acyltransferase 1, mitochondrial (GPAM, Q9HCL2); Glycerol-3-phosphate dehydrogenase [NAD(+)], cytoplasmic (GPD1, P21695); Phosphatidylglycerophosphatase and protein-tyrosine phosphatase 1 (PTPMT1, Q8WUK0); 1-acyl-sn-glycerol-3-phosphate acyltransferase epsilon (AGPAT5, Q9NUQ2)

Metabolites
Anteisotridecanoyl-CoA; CDP-DG(i-12:0/a-13:0); CDP-DG(i-16:0/a-17:0); CL(i-12:0/a-13:0/i-16:0/a-17:0); Coenzyme A; Cytidine monophosphate; Cytidine triphosphate; Dihydroxyacetone phosphate; Glycerol 3-phosphate; Hydrogen Ion; Isododecanoyl-CoA; LPA(i-12:0/0:0); NAD; NADH; PA(i-12:0/a-13:0); PG(i-12:0/a-13:0); PGP(i-12:0/a-13:0); Phosphate; Pyrophosphate; Water

Reactions
1. NADH + Dihydroxyacetone phosphate + Hydrogen Ion => NAD + Glycerol 3-phosphate; catalyst: Glycerol-3-phosphate dehydrogenase [NAD(+)], cytoplasmic (GPD1)
2. Isododecanoyl-CoA + Glycerol 3-phosphate => Coenzyme A + LPA(i-12:0/0:0); catalyst: Glycerol-3-phosphate acyltransferase 1, mitochondrial (GPAM)
3. LPA(i-12:0/0:0) + Anteisotridecanoyl-CoA => Coenzyme A + PA(i-12:0/a-13:0); catalyst: 1-acyl-sn-glycerol-3-phosphate acyltransferase epsilon (AGPAT5)
4. Cytidine triphosphate + PA(i-12:0/a-13:0) => CDP-DG(i-12:0/a-13:0) + Pyrophosphate; catalyst: Phosphatidate cytidylyltransferase 2 (CDS2); EC 2.7.7.41
5. CDP-DG(i-12:0/a-13:0) + Glycerol 3-phosphate => Cytidine monophosphate + PGP(i-12:0/a-13:0); catalyst: CDP-diacylglycerol--glycerol-3-phosphate 3-phosphatidyltransferase, mitochondrial (PGS1); EC 2.7.8.5
6. Water + PGP(i-12:0/a-13:0) => PG(i-12:0/a-13:0) + Phosphate; catalyst: Phosphatidylglycerophosphatase and protein-tyrosine phosphatase 1 (PTPMT1)
7. PG(i-12:0/a-13:0) + CDP-DG(i-16:0/a-17:0) => Cytidine monophosphate + CL(i-12:0/a-13:0/i-16:0/a-17:0); catalyst: Cardiolipin synthase (CRLS1)

Linked pathways
Glycolysis via Dihydroxyacetone phosphate

References
PMID 16678169, PMID 21173190, PMID 22409430, PMID 18238778, PMID 16460752, PMID 24549054, PMID 7772607, PMID 14702039, PMID 17974005